One subsystem of AGORA2 Bacillus atrophaeus BACI051 N, a genome-scale metabolic model of Bacillus atrophaeus BACI051 N, version 2.01: 4 reactions and 2 genes.

1. Coniferyl aldehyde:NADP oxidoreductase
   Coniferaldehyde + H2O + NADP+ <-> Ferulate + 2 H+ + NADPH  (cytosol)
   Genes: WP_003325217.1 or BAC51N_RS06325

2. Coniferyl aldehyde:NAD oxidoreductase
   Coniferaldehyde + H2O + NAD+ <-> Ferulate + 2 H+ + NADH  (cytosol)
   Genes: BAC51N_RS06325 or WP_003325217.1

3. sinapoyl aldehyde:NADP oxidoreductase
   H2O + NADP+ + Sinapaldehyde <-> 2 H+ + NADPH + Sinapate  (cytosol)
   Genes: WP_003325217.1 or BAC51N_RS06325

4. sinapoyl aldehyde:NAD oxidoreductase
   H2O + NAD+ + Sinapaldehyde <-> 2 H+ + NADH + Sinapate  (cytosol)
   Genes: WP_003325217.1 or BAC51N_RS06325

Genes: WP_003325217.1, BAC51N_RS06325

Subsystem: Phenylpropanoid biosynthesis